# De Novo Triacylglycerol Biosynthesis TG(20:3(5Z,8Z,11Z)/20:1(11Z)/22:6(4Z,7Z,10Z,13Z,16Z,19Z)) (SMP0023173, PW024048)

Organism: Homo sapiens
Category: Metabolite Pathway / Metabolic

## Summary
A triglyceride (TG, triacylglycerol, TAG, or triacylglyceride) is an ester derived from glycerol and three fatty acids. Triglycerides are the main constituents of body fat in humans and other animals, as well as vegetable fat. They are also present in the blood to enable the bidirectional transference of adipose fat and blood glucose from the liver, and are a major component of human skin oils. (Wikipedia) De novo biosynthesis of triglycerides is also known as the phosphatidic acid pathway, and it is mainly associated with the liver and adipose tissue. All membrane-localized enzymes are coloured dark green in the image. First, dihydroxyacetone phosphate (or glycerone phosphate) from glycolysis is used by the cytosolic enzyme glycerol-3-phosphate dehydrogenase [NAD(+)] to synthesize sn-glycerol 3-phosphate. Second, the mitochondrial outer membrane enzyme glycerol-3-phosphate acyltransferase esterifies an acyl-group to the sn-1 position of sn-glycerol 3-phosphate to form 1-acyl-sn-glycerol 3-phosphate (lysophosphatidic acid or LPA). The next three steps are localized to the endoplasmic reticulum membrane. The enzyme 1-acyl-sn-glycerol-3-phosphate acyltransferase converts LPA into phosphatidic acid (1,2-diacyl-sn-glycerol 3-phosphate) by esterifying an acyl-group to the sn-2 position of the glycerol backbone. Next, magnesium-dependent phosphatidate phosphatase catalyzes the conversion of phosphatidic acid into diacylglycerol. Last, the enzyme diacylglycerol O-acyltransferase synthesizes triacylglycerol from diacylglycerol and a fatty acyl-CoA.

## Steps
1. NADH + Dihydroxyacetone phosphate + Hydrogen Ion => NAD + Glycerol 3-phosphate; catalyst: Glycerol-3-phosphate dehydrogenase [NAD(+)], cytoplasmic (GPD1)
2. Meadoyl-CoA + Glycerol 3-phosphate => Coenzyme A + LPA(20:3(5Z,8Z,11Z)/0:0); catalyst: Glycerol-3-phosphate acyltransferase 1, mitochondrial (GPAM)
3. Gondoyl-CoA + LPA(20:3(5Z,8Z,11Z)/0:0) => Coenzyme A + PA(20:3(5Z,8Z,11Z)/20:1(11Z)); catalyst: 1-acyl-sn-glycerol-3-phosphate acyltransferase alpha (AGPAT1)
4. PA(20:3(5Z,8Z,11Z)/20:1(11Z)) + Water => DG(20:3(5Z,8Z,11Z)/20:1(11Z)/0:0) + Phosphate; catalyst: Phosphatidate phosphatase LPIN1 (LPIN1)
5. Docosahexaenoyl-CoA + DG(20:3(5Z,8Z,11Z)/20:1(11Z)/0:0) => Coenzyme A + TG(20:3(5Z,8Z,11Z)/20:1(11Z)/22:6(4Z,7Z,10Z,13Z,16Z,19Z)); catalyst: Diacylglycerol O-acyltransferase 1 (DGAT1)

## Linked pathways
Glycolysis via Dihydroxyacetone phosphate

## Proteins
Glycerol-3-phosphate acyltransferase 1, mitochondrial (GPAM, Q9HCL2); Glycerol-3-phosphate dehydrogenase [NAD(+)], cytoplasmic (GPD1, P21695); 1-acyl-sn-glycerol-3-phosphate acyltransferase alpha (AGPAT1, Q99943); Diacylglycerol O-acyltransferase 1 (DGAT1, O75907); Phosphatidate phosphatase LPIN1 (LPIN1, Q14693)

## Metabolites
Coenzyme A; DG(20:3(5Z,8Z,11Z)/20:1(11Z)/0:0); Dihydroxyacetone phosphate; Docosahexaenoyl-CoA; Glycerol 3-phosphate; Gondoyl-CoA; Hydrogen Ion; LPA(20:3(5Z,8Z,11Z)/0:0); Meadoyl-CoA; NAD; NADH; PA(20:3(5Z,8Z,11Z)/20:1(11Z)); Phosphate; TG(20:3(5Z,8Z,11Z)/20:1(11Z)/22:6(4Z,7Z,10Z,13Z,16Z,19Z)); Water

## References
PMID 18238778, PMID 21873652, PMID 16214399, PMID 8944226, PMID 24549054, PMID 7772607, PMID 14702039, PMID 17974005